output_pathwaytools_UTI89 (PaulineGHG/aucomana): L-ascorbate degradation III
Organism: an organism or community that the file does not name
3 reactions.

1. L-Ascorbate:hydrogen-peroxide oxidoreductase (RXN-12440)
   2 L-ascorbate + hydrogen peroxide => L-ascorbate + dehydroascorbate + 2 H2O  (cytosol)

2. RXN-12869
   2 dehydroascorbate + dioxygen => 2 cyclic-2,3-O-oxalyl-L-threonate  (cytosol)

3. RXN-12872
   cyclic-2,3-O-oxalyl-L-threonate => cyclic- 3,4-O-oxalyl-L-threonate  (cytosol)